Glycolysis / Gluconeogenesis in Helicobacter cinaedi ATCC BAA-847
Subsystem of Path2Models BMID000000142309, a genome-scale metabolic model of Helicobacter cinaedi ATCC BAA-847. It holds 23 reactions and 24 genes.
The model assigns no subsystems; reactions are grouped by the KEGG pathway of their KEGG reaction, so a group may be only a fragment of its pathway. Arrows are two-way because the pipeline did not curate directions.

- D-fructofuranose 1,6-bisphosphate(4-) <-> D-glyceraldehyde 3-phosphate + glycerone phosphate in the intracellular. D-fructose-1,6-bisphosphate D-glyceraldehyde-3-phosphate-lyase (glycerone-phosphate-forming) (EC 4.1.2.13), encoded by HCBAA847_0736.
- H(+) + NADH(2-) + 3-phosphonato-D-glyceroyl phosphate(4-) <-> D-glyceraldehyde 3-phosphate + NAD(+) + phosphate in the intracellular. D-glyceraldehyde-3-phosphate:NAD+ oxidoreductase (phosphorylating) (EC 1.2.1.12, 1.2.1.13, 1.2.1.59), encoded by HCBAA847_0004 or HCBAA847_1717.
- glycerone phosphate <-> D-glyceraldehyde 3-phosphate in the intracellular. D-glyceraldehyde-3-phosphate aldose-ketose-isomerase (EC 5.3.1.1), encoded by HCBAA847_2189.
- H(+) + 3-phosphonato-D-glyceroyl phosphate(4-) + NADPH <-> NADP(+) + D-glyceraldehyde 3-phosphate + phosphate in the intracellular. D-glyceraldehyde-3-phosphate:NADP+ oxidoreductase (phosphorylating) (EC 1.2.1.13, 1.2.1.59), encoded by HCBAA847_0004 or HCBAA847_1717.
- H(+) + NADH(2-) + Enzyme N6-(lipoyl)lysine <-> dihydrolipoylprotein + NAD(+) in the intracellular. enzyme N6-(dihydrolipoyl)lysine:NAD+ oxidoreductase (EC 1.8.1.4), encoded by HCBAA847_1812 or HCBAA847_1813 or HCBAA847_1814 or HCBAA847_1815 or HCBAA847_0403 or HCBAA847_0404 or HCBAA847_0405 or HCBAA847_0406.
- dihydrolipoylprotein + acetyl-CoA(4-) <-> CoA + [Dihydrolipoyllysine-residue acetyltransferase] S-acetyldihydrolipoyllysine in the intracellular. acetyl-CoA:enzyme N6-(dihydrolipoyl)lysine S-acetyltransferase (EC 2.3.1.12), encoded by HCBAA847_0403 or HCBAA847_0404 or HCBAA847_0405 or HCBAA847_0406.
- H(+) + [Dihydrolipoyllysine-residue acetyltransferase] S-acetyldihydrolipoyllysine + Thiamine diphosphate <-> 2-Hydroxyethyl-ThPP + Enzyme N6-(lipoyl)lysine in the intracellular. R03270 (EC 1.2.4.1), encoded by HCBAA847_0403 or HCBAA847_0404 or HCBAA847_0405 or HCBAA847_0406.
- H(+) + H(+) + pyruvate + Thiamine diphosphate <-> CO(2) + 2-Hydroxyethyl-ThPP in the intracellular. pyruvate:thiamin diphosphate acetaldehydetransferase (decarboxylating) (EC 1.2.4.1, 2.2.1.6, 4.1.1.1), encoded by HCBAA847_1963 or HCBAA847_1964 or HCBAA847_0403 or HCBAA847_0404 or HCBAA847_0405 or HCBAA847_0406.
- H(+) + CO(2) + reduced ferredoxin + acetyl-CoA(4-) <-> CoA + oxidized ferredoxin + pyruvate in the intracellular. pyruvate:ferredoxin 2-oxidoreductase (CoA-acetylating) (EC 1.2.7.-, 1.2.7.1), encoded by HCBAA847_0403 or HCBAA847_0404 or HCBAA847_0405 or HCBAA847_0406.
- pyruvate + ATP <-> H(+) + ADP + phosphoenolpyruvate in the intracellular. ATP:pyruvate 2-O-phosphotransferase (EC 2.7.1.40), encoded by HCBAA847_2092 or HCBAA847_0400 or HCBAA847_1053.
- H2O + phosphoenolpyruvate <-> 2-phospho-D-glycerate in the intracellular. 2-phospho-D-glycerate hydro-lyase (phosphoenolpyruvate-forming) (EC 4.2.1.11), encoded by HCBAA847_0259.
- 3-phospho-D-glycerate <-> 2-phospho-D-glycerate in the intracellular. 2-Phospho-D-glycerate 2,3-phosphomutase (EC 5.4.2.1, 5.4.2.4), encoded by HCBAA847_0034.
- CO(2) + ADP + phosphoenolpyruvate <-> ATP + oxaloacetate in the intracellular. ATP:oxaloacetate carboxy-lyase (transphosphorylating;phosphoenolpyruvate-forming) (EC 4.1.1.49), encoded by HCBAA847_2306.
- H(+) + oxaloacetate + GTP <-> CO(2) + GDP(2-) + phosphoenolpyruvate in the intracellular. GTP:oxaloacetate carboxy-lyase (adding GTP;phosphoenolpyruvate-forming) (EC 4.1.1.32), encoded by HCBAA847_2306.
- H(+) + CO(2) + phosphoenolpyruvate + IDP <-> ITP(3-) + oxaloacetate in the intracellular. ITP:oxaloacetate carboxy-lyase (adding ITP; phosphoenolpyruvate-forming) (EC 4.1.1.32, 4.1.1.49), encoded by HCBAA847_2306.
- H2O + D-fructofuranose 1,6-bisphosphate(4-) <-> beta-D-fructofuranose 6-phosphate(2-) + phosphate in the intracellular. D-Fructose-1,6-bisphosphate 1-phosphohydrolase (EC 3.1.3.11), encoded by HCBAA847_0446.
- beta-D-fructofuranose 6-phosphate(2-) <-> alpha-D-glucose 6-phosphate(2-) in the intracellular. alpha-D-Glucose 6-phosphate ketol-isomerase (EC 5.3.1.9), encoded by HCBAA847_1716.
- alpha-D-glucose 6-phosphate(2-) <-> alpha-D-glucose 1-phosphate(2-) in the intracellular. alpha-D-Glucose 1-phosphate 1,6-phosphomutase (EC 5.4.2.10, 5.4.2.2, 5.4.2.5, 5.4.2.6, 5.4.2.8), encoded by HCBAA847_0326.
- alpha-D-glucose 6-phosphate(2-) <-> beta-D-glucose 6-phosphate(2-) in the intracellular. alpha-D-Glucose 6-phosphate ketol-isomerase (EC 5.1.3.15, 5.3.1.9), encoded by HCBAA847_1716.
- beta-D-fructofuranose 6-phosphate(2-) <-> beta-D-glucose 6-phosphate(2-) in the intracellular. D-glucose-6-phosphate aldose-ketose-isomerase (EC 5.3.1.9), encoded by HCBAA847_1716.
- H(+) + D-fructofuranose 1,6-bisphosphate(4-) + ADP <-> ATP + beta-D-fructofuranose 6-phosphate(2-) in the intracellular. ATP:D-fructose-6-phosphate 1-phosphotransferase (EC 2.7.1.11), encoded by HCBAA847_0446.
- H(+) + AMP + D-fructofuranose 1,6-bisphosphate(4-) <-> ADP + beta-D-fructofuranose 6-phosphate(2-) in the intracellular. ADP:D-fructose-6-phosphate 1-phosphotransferase (EC 2.7.1.146), encoded by HCBAA847_0446.
- 3-phosphonato-D-glyceroyl phosphate(4-) + ADP <-> 3-phospho-D-glycerate + ATP in the intracellular. ATP:3-phospho-D-glycerate 1-phosphotransferase (EC 2.7.2.3), encoded by HCBAA847_0562.

Genes: HCBAA847_0736, HCBAA847_0259, HCBAA847_0034, HCBAA847_0004, HCBAA847_1717, HCBAA847_2189, HCBAA847_0446, HCBAA847_1716, HCBAA847_0326, HCBAA847_0562, HCBAA847_0403, HCBAA847_0404, HCBAA847_0405, HCBAA847_0406, HCBAA847_1963, HCBAA847_1964, HCBAA847_2092, HCBAA847_0400, HCBAA847_1053, HCBAA847_2306, HCBAA847_1812, HCBAA847_1813, HCBAA847_1814, HCBAA847_1815